Pentose and glucuronate interconversions in Klebsiella pneumoniae subsp pneumoniae KPNIH23
Subsystem of AGORA2 Klebsiella pneumoniae subsp pneumoniae KPNIH23, a genome-scale metabolic model of Klebsiella pneumoniae subsp pneumoniae KPNIH23, version 2.01. It holds 33 reactions and 64 genes.
Reactions are grouped by the subsystem they have in other AGORA2 strains.

1. 2-dehydro-3-deoxy-D-pentonate aldolase
   2-Dehydro-3-deoxy-L-pentonate <=> glycolaldehyde + Pyruvate  (cytoplasm)
   Genes: WP_002887558.1 or WP_004151527.1

2. 2-Dehydro-3-deoxy-D-fuconate glycolaldehyde
   2-Dehydro-3-deoxy-D-fuconate <=> (R)-lactaldehyde + Pyruvate  (cytoplasm)
   Genes: WP_002887558.1 or WP_004151527.1

3. Lacaldehyde reductase (R-propane-1,2-diol forming), NADPH, EC 1.1.1.21
   H+ + (R)-lactaldehyde + NADPH <=> (R)-propane-1,2-diol + NADP+  (cytoplasm)
   Genes: KPNIH23_RS08085

4. arabinose-5-phosphate isomerase, EC 5.3.1.13
   D-ribulose 5-phosphate(2-) <=> D-Arabinose 5-phosphate  (cytoplasm)
   Genes: KPNIH23_RS23225

5. ATP:D-arabinose 5-phosphotransferase
   D-Arabinose + ATP <=> ADP + D-Arabinose 5-phosphate + H+  (cytoplasm)
   Genes: KPNIH23_RS09705 or KPNIH23_RS06725

6. D-arabitol dehydrogenase, EC 1.1.1.11
   D-Arabitol + NAD+ <=> H+ + NADH + D-xylulose  (cytoplasm)
   Genes: KPNIH23_RS17725 or WP_002912678.1 or WP_002912678.1 or KPNIH23_RS17725

7. xylose isomerase, EC 5.3.1.5
   aldehydo-D-xylose <=> D-xylulose  (cytoplasm)
   Genes: KPNIH23_RS03460 or KPNIH23_RS19845 or WP_002922139.1 or WP_002914200.1 or WP_002923185.1 or KPNIH23_RS18500 or WP_002884631.1

8. L-arabinitol:NADP oxidoreductase, EC 1.1.1.21
   L-arabinitol + NADP+ <=> L-arabinose + H+ + NADPH  (cytoplasm)

9. L-arabinose isomerase, EC 5.3.1.4
   L-arabinose <=> L-Ribulose  (cytoplasm)
   Genes: WP_002888357.1 or KPNIH23_RS12445 or KPNIH23_RS24505 or WP_002903312.1 or KPNIH23_RS14585

10. altronate hydrolase, EC 4.2.1.7
   D-Altronate => 2-Dehydro-3-deoxy-D-gluconate + H2O  (cytoplasm)
   Genes: KPNIH23_RS04195 or WP_002917898.1

11. 2-dehydro-3-deoxygluconokinase, EC 2.7.1.178, 2.7.1.45
   2-Dehydro-3-deoxy-D-gluconate + ATP => 2-Dehydro-3-deoxy-D-gluconate 6-phosphate + ADP + H+  (cytoplasm)
   Genes: KPNIH23_RS25275

12. 2-deoxy-D-gluconate 3-dehydrogenase
   2-Dehydro-3-deoxy-D-gluconate + NAD+ <=> 2,5-Diketo-3-deoxy-D-gluconate + H+ + NADH  (cytoplasm)
   Genes: KPNIH23_RS14275 or WP_002916003.1 or WP_002901621.1 or KPNIH23_RS19085

13. ATP:D-glucuronate 1-phosphotransferase
   ATP + D-glucuronate <=> 1-Phospho-alpha-D-glucuronate + ADP  (cytoplasm)
   Genes: KPNIH23_RS17745

14. 2-dehydro-L-gulonate reductase (NADPH)
   2-Dehydro-L-gulonate + H+ + NADPH <=> L-Idonate + NADP+  (cytoplasm)
   Genes: WP_002908285.1 or WP_002908287.1

15. 2-deoxy-D-gluconate 3-dehydrogenase
   2-Deoxy-D-gluconate + NAD+ <=> 3-Dehydro-2-deoxy-D-gluconate + H+ + NADH  (cytoplasm)
   Genes: KPNIH23_RS19085 or KPNIH23_RS14275 or WP_002901621.1 or WP_002916003.1

16. D ribose aldose ketose isomerase
   D-ribose <=> D-ribulose  (cytoplasm)
   Genes: KPNIH23_RS14860

17. ribitol dehydrogenase, EC 1.1.1.56
   NAD+ + D-ribitol <=> H+ + NADH + D-ribulose  (cytoplasm)
   Genes: KPNIH23_RS17740 or KPNIH23_RS17740

18. L-Galactono-1,4-lactone:oxygen 3-oxidoreductase
   L-Galactono-1,4-lactone + O2 <=> L-ascorbate + Hydrogen peroxide + H+  (cytoplasm)
   Genes: WP_002883453.1

19. D-Galactono-1,4-lactone hydroxyacylhydrolase
   gamma-D-Galactonolactone + H2O <=> D-Galactonate + H+  (cytoplasm)
   Genes: WP_002889433.1 or WP_002910438.1

20. ATP:D-galacturonate 1-phosphotransferase
   ATP + D-Galacturonate <=> ADP + D-Galacturonate 1-phosphate  (cytoplasm)
   Genes: WP_002912442.1

21. glucuronate isomerase (D-glucuronate), EC 5.3.1.12
   D-glucuronate <=> D-Fructuronate  (cytoplasm)
   Genes: KPNIH23_RS04200 or WP_002917899.1

22. Mannonate oxidoreductase, EC 1.1.1.57
   D-Mannonate + NAD+ <=> D-Fructuronate + H+ + NADH  (cytoplasm)
   Genes: WP_004151120.1 or KPNIH23_RS13805 or WP_002903726.1

23. glucuronate isomerase (D-galacturonate), EC 5.3.1.12
   D-Galacturonate <=> D-Tagaturonate  (cytoplasm)
   Genes: WP_002917899.1 or KPNIH23_RS04200

24. tagaturonate reductase, EC 1.1.1.58
   D-Altronate + NAD+ <=> H+ + NADH + D-Tagaturonate  (cytoplasm)
   Genes: WP_002887601.1 or KPNIH23_RS09745 or WP_002904602.1 or KPNIH23_RS24600

25. 3-keto-L-gulonate 6-phosphate decarboxylase, EC 4.1.1.85
   3-keto-L-gulonate-6-phosphate + H+ => CO2 + L-Xylulose 5-phosphate  (cytoplasm)
   Genes: KPNIH23_RS21420

26. L-ribulose-5-phosphate 3-epimerase
   L-Ribulose 5-phosphate <=> L-Xylulose 5-phosphate  (cytoplasm)
   Genes: 1168064.3.1175_38.peg or 1168064.3.4373_38.peg or 1168064.3.723_38.peg

27. D-mannonate hydrolyase, EC 4.2.1.8
   D-Mannonate => 2-Dehydro-3-deoxy-D-gluconate + H2O  (cytoplasm)
   Genes: WP_002918448.1 or KPNIH23_RS23160 or WP_002912952.1 or KPNIH23_RS27120 or KPNIH23_RS07305

28. ATP:D-ribulose-5-phosphate 1-phosphotransferase, EC 2.7.1.19
   ATP + D-ribulose 5-phosphate(2-) <=> ADP + H+ + D-Ribulose 1,5-bisphosphate  (cytoplasm)
   Genes: WP_002920153.1 or KPNIH23_RS09240

29. L-ribulose-phosphate 4-epimerase, EC 5.1.3.4
   L-Ribulose 5-phosphate <=> D-xylulose 5-phosphate(2-)  (cytoplasm)
   Genes: KPNIH23_RS12440 or WP_002885687.1 or WP_002888353.1

30. Rhamnulokinase, EC 2.7.1.5
   ATP + L-xylulose <=> ADP + H+ + L-Xylulose 1-phosphate  (cytoplasm)
   Genes: KPNIH23_RS15875 or WP_002882885.1

31. UDP galactose:undecaprenyl-phosphate galactose phosphotransferase
   Undecaprenyl phosphate + UDP-D-galactose(2-) <=> alpha-D-Galactosyl-diphosphoundecaprenol + UMP  (cytoplasm)
   Genes: KPNIH23_RS0128360

32. UDP-glucose 4,6-hydro-lyase (UDP-4-dehydro-6-deoxy-D-glucose-forming)
   UDPglucose <=> H2O + UDP-4-dehydro-6-deoxy-D-glucose  (cytoplasm)
   Genes: WP_002912952.1 or KPNIH23_RS23160 or WP_002918448.1 or KPNIH23_RS27120

33. UDPglucoseNAD+ oxidoreductase, EC 1.1.1.22
   H2O + 2 NAD+ + UDPglucose <=> 3 H+ + 2 NADH + UDP-D-glucuronate  (cytoplasm)
   Genes: WP_004152483.1 or KPNIH23_RS02400